One subsystem of AGORA 1.03 Prevotella ruminicola 23, a genome-scale metabolic model of Prevotella ruminicola 23: 10 reactions and 14 genes.

reaction | equation | compartment | EC | gene rule | PMID
arabinotriose arabinosidase | Arabinotriose + 2 H2O → 3 L-arabinose | extracellular space | - | (g.559.peg.2448 or g.559.peg.2731 or g.559.peg.1408 or g.559.peg.2230 or g.559.peg.396 or g.559.peg.1867 or g.559.peg.2498) or g.559.peg.2197 | -
Inulin degradation by beta-2->1-fructanase | 29 H2O + Chicory inulin, 30 monosaccharide units (29 fru, 1 glc) on average → 29 D-Fructose + D-glucose | cytosol | - | - | -
Alpha-galactosidase (EC 3.2.1.22) | H2O + mannotriose (beta-1,4) ⇌ D-Galactose + Melibiose | cytosol | - | g.559.peg.1372 | -
a-galactosidase (stachyose) | H2O + Stachyose ⇌ D-Galactose + Raffinose | cytosol | - | g.559.peg.1372 | -
Raffinose galactohydrolase | H2O + Raffinose → D-Galactose + Sucrose | cytosol | 3.2.1, 3.2.1.22 | g.559.peg.1372 | -
sucrose hydrolyzing enzyme | H2O + Sucrose → D-Fructose + D-glucose | cytosol | 2.4.1.10, 2.4.1.4, 2.4.1.9 | g.559.peg.1584 or (g.559.peg.386 or g.559.peg.1523 or g.559.peg.239) | -
raffinose hydrolyzing enzyme | H2O + Raffinose → D-Fructose + Melibiose | cytosol | 3.2.1.26 | g.559.peg.1101 | -
a-galactosidase (melibiose) | H2O + Melibiose → D-Galactose + D-glucose | cytosol | 3.2.1.22 | g.559.peg.1372 | -
Pectin degradation by extracellular endopolygalacturonase and pectinesterase, gut microbiota specific | 390 H2O + H+ + pectins → 390 D-Galacturonate + 195 methanol | extracellular space | - | - | -
Xylan degradation, assumed extracellular | 527 H2O + Oat spelt xylan, MW 79200 (DOI: 10.1002/masy.200551405) = 528 xyl_D → 528 aldehydo-D-xylose | extracellular space | - | - | -

Genes: g.559.peg.2448, g.559.peg.2731, g.559.peg.1408, g.559.peg.2230, g.559.peg.396, g.559.peg.1867, g.559.peg.2498, g.559.peg.2197, g.559.peg.1372, g.559.peg.1101, g.559.peg.1584, g.559.peg.386, g.559.peg.1523, g.559.peg.239

Subsystem: Plant polysaccharide degradation